Nicotinate and nicotinamide metabolism in Synechocystis sp. PCC 6803 substr. PCC-N
Subsystem of Path2Models BMID000000140716, a genome-scale metabolic model of Synechocystis sp. PCC 6803 substr. PCC-N. It holds 26 reactions and 26 genes.
The model assigns no subsystems; reactions are grouped by the KEGG pathway of their KEGG reaction, so a group may be only a fragment of its pathway. Arrows are two-way because the pipeline did not curate directions.

1. L-aspartate:oxygen oxidoreductase (MNXR55085_i), EC 1.4.3.16
   H(+) + hydrogen peroxide + Iminoaspartate <-> dioxygen + L-aspartate(1-)  (intracellular)
   Genes: SYNPCCN_2963 or MetaCyc_GJOT_3014_MONOMER

2. L-aspartate:NADP+ oxidoreductase (deaminating) (MNXR60407_i), EC 1.4.1.21
   H(+) + H(+) + Iminoaspartate + NADPH <-> L-aspartate(1-) + NADP(+)  (intracellular)
   Genes: SYNPCCN_2963

3. L-aspartate:NAD+ oxidoreductase (deaminating) (MNXR55081_i), EC 1.4.1.21
   H(+) + H(+) + NADH(2-) + Iminoaspartate <-> L-aspartate(1-) + NAD(+)  (intracellular)
   Genes: SYNPCCN_2963

4. Deamido-NAD+:L-glutamine amido-ligase (AMP-forming) (MNXR33034_i), EC 6.3.1.5, 6.3.5.1
   H2O + ATP + deamido-NAD(2-) + L-glutamine zwitterion <-> H(+) + diphosphate(3-) + AMP + NAD(+) + L-glutamate  (intracellular)
   Genes: SYNPCCN_1810 or MetaCyc_GJOT_1834_MONOMER

5. ATP:nicotinamide-nucleotide adenylyltransferase (MNXR3827_i), EC 2.7.7.1, 2.7.7.18
   H(+) + ATP + beta-nicotinamide D-ribonucleotide <-> diphosphate(3-) + NAD(+)  (intracellular)
   Genes: SYNPCCN_0697 or SYNPCCN_2728 or MetaCyc_GJOT_2776_MONOMER

6. ATP:NAD+ 2'-phosphotransferase (MNXR3759_i), EC 2.7.1.23
   H(+) + NADP(+) + ADP <-> ATP + NAD(+)  (intracellular)
   Genes: SYNPCCN_1445 or SYNPCCN_1957 or SYNPCCN_0961 or SYNPCCN_0965 or MetaCyc_GJOT_1463_MONOMER or MetaCyc_GJOT_1985_MONOMER

7. NADPH:NAD+ oxidoreductase (MNXR3771_i), EC 1.6.1.1, 1.6.1.2
   NADPH + NAD(+) <-> NADH(2-) + NADP(+)  (intracellular)
   Genes: SYNPCCN_0961 or SYNPCCN_0965 or SYNPCCN_1445 or SYNPCCN_1957 or MetaCyc_GJOT_976_MONOMER or MetaCyc_GJOT_972_MONOMER

8. 6-hydroxy-3-succinoylpyridine hydrolase (MNXR61159_i), EC 1.14.13.163, 3.7.1.-
   2 H(+) + 2 NADH(2-) + dioxygen + 4-(6-hydroxypyridin-3-yl)-4-oxobutanoate <-> 4-oxobutanoate + H2O + 2 NAD(+) + pyridine-2,5-diol  (intracellular)

9. 2,5-dihydroxypyridine:oxygen 5,6-oxidoreductase (MNXR4551_i), EC 1.13.11.9
   H(+) + N-formylmaleamate <-> dioxygen + pyridine-2,5-diol  (intracellular)

10. deamido-NAD+:ammonia ligase (AMP-forming) (MNXR3769_i), EC 6.3.1.5, 6.3.5.1
   H(+) + diphosphate(3-) + AMP + NAD(+) <-> NH4(+) + ATP + deamido-NAD(2-)  (intracellular)
   Genes: SYNPCCN_1810 or MetaCyc_GJOT_1834_MONOMER

11. ATP:nicotinamide-nucleotide adenylyltransferase (MNXR3836_i), EC 2.7.7.1, 2.7.7.18
   H(+) + nicotinate beta-D-ribonucleotide + ATP <-> diphosphate(3-) + deamido-NAD(2-)  (intracellular)
   Genes: SYNPCCN_0697 or SYNPCCN_2728 or MetaCyc_GJOT_706_MONOMER

12. Nicotinate-nucleotide:pyrophosphate phosphoribosyltransferase (carboxylating) (MNXR55770_i), EC 2.4.2.19
   2 H(+) + 5-phosphoribosyl diphosphate + quinolinate(2-) <-> diphosphate(3-) + CO(2) + nicotinate beta-D-ribonucleotide  (intracellular)
   Genes: SYNPCCN_1820 or MetaCyc_GJOT_1844_MONOMER

13. Nicotinate D-ribonucleotide phosphohydrolase (MNXR3870_i), EC 3.1.3.5
   nicotinate beta-D-ribonucleotide + H2O <-> beta-D-ribosylnicotinate + phosphate  (intracellular)
   Genes: SYNPCCN_0905 or SYNPCCN_3120

14. Nicotinate D-ribonucleotide:diphosphate phosphoribosyltransferase (MNXR55749_i), EC 2.4.2.11
   H(+) + nicotinate + 5-phosphoribosyl diphosphate <-> diphosphate(3-) + nicotinate beta-D-ribonucleotide  (intracellular)
   Genes: SYNPCCN_2729 or MetaCyc_GJOT_2777_MONOMER

15. Nicotinamide-D-ribonucleotide amidohydrolase (MNXR3828_i), EC 3.5.1.42
   H2O + beta-nicotinamide D-ribonucleotide <-> NH4(+) + nicotinate beta-D-ribonucleotide  (intracellular)
   Genes: MetaCyc_GJOT_2486_MONOMER

16. maleamate amidohydrolase (MNXR3386_i), EC 3.5.1.107
   H2O + maleamate <-> maleate(2-) + NH4(+)  (intracellular)

17. Maleate cis-trans-isomerase (MNXR3385_i), EC 5.2.1.1
   fumarate(2-) <-> maleate(2-)  (intracellular)

18. Nicotinamide amidohydrolase (MNXR3835_i), EC 3.5.1.19
   H2O + nicotinamide <-> NH4(+) + nicotinate  (intracellular)
   Genes: MetaCyc_GJOT_2489_MONOMER

19. NAD nucleosidase, mitochondrial (MNXR3760_i), EC 3.2.2.5, 3.2.2.6, 3.5.1.-
   H2O + NAD(+) <-> H(+) + nicotinamide + ADP-D-ribose  (intracellular)

20. Nicotinamide D-ribonucleotide phosphoribohydrolase (MNXR55768_i), EC 3.2.2.14
   H2O + beta-nicotinamide D-ribonucleotide <-> H(+) + nicotinamide + D-ribose 5-phosphate  (intracellular)

21. NAD+ phosphohydrolase (MNXR3745_i), EC 3.6.1.22, 3.6.1.9, 6.5.1.2
   H2O + NAD(+) <-> 2 H(+) + AMP + beta-nicotinamide D-ribonucleotide  (intracellular)

22. Nicotinamide ribonucleotide phosphohydrolase (MNXR15016_i), EC 3.1.3.5
   H2O + beta-nicotinamide D-ribonucleotide <-> beta-nicotinamide D-riboside + phosphate  (intracellular)
   Genes: SYNPCCN_0905 or SYNPCCN_3120

23. ATP:N-ribosylnicotinamide 5'-phosphotransferase (MNXR4644_i), EC 2.7.1.22
   H(+) + beta-nicotinamide D-ribonucleotide + ADP <-> beta-nicotinamide D-riboside + ATP  (intracellular)

24. NADP+ 2'-phosphohydrolase (MNXR3767_i), EC 3.1.3.-
   H2O + NADP(+) <-> NAD(+) + phosphate  (intracellular)

25. glycerone phosphate:iminosuccinate alkyltransferase (cyclizing) (MNXR55871_i), EC 2.5.1.72
   Iminoaspartate + glycerone phosphate <-> 2 H2O + quinolinate(2-) + phosphate  (intracellular)
   Genes: SYNPCCN_2979 or MetaCyc_GJOT_3035_MONOMER

26. N-formylmaleamic acid amidohydrolase (MNXR3811_i), EC 3.5.1.106
   H2O + N-formylmaleamate <-> H(+) + formate + maleamate  (intracellular)

Genes: SYNPCCN_2963, MetaCyc_GJOT_3014_MONOMER, SYNPCCN_2979, MetaCyc_GJOT_3035_MONOMER, SYNPCCN_1820, MetaCyc_GJOT_1844_MONOMER, SYNPCCN_0905, SYNPCCN_3120, SYNPCCN_0697, SYNPCCN_2728, MetaCyc_GJOT_706_MONOMER, SYNPCCN_1810, MetaCyc_GJOT_1834_MONOMER, SYNPCCN_2729, MetaCyc_GJOT_2777_MONOMER, MetaCyc_GJOT_2776_MONOMER, SYNPCCN_1445, SYNPCCN_1957, SYNPCCN_0961, SYNPCCN_0965, MetaCyc_GJOT_1463_MONOMER, MetaCyc_GJOT_1985_MONOMER, MetaCyc_GJOT_976_MONOMER, MetaCyc_GJOT_972_MONOMER, MetaCyc_GJOT_2486_MONOMER, MetaCyc_GJOT_2489_MONOMER